Cardiolipin Biosynthesis CL(18:2(9Z,12Z)/18:4(6Z,9Z,12Z,15Z)/14:0/20:3(11Z,14Z,17Z)) (SMP0217778)

Organism: Homo sapiens
Category: Metabolite Pathway / Metabolic

Description
Cardiolipin (CL) is an important component of the inner mitochondrial membrane where it constitutes about 20% of the total lipid composition. It is essential for the optimal function of numerous enzymes that are involved in mitochondrial energy metabolism (Wikipedia). Cardiolipin biosynthesis occurs mainly in the mitochondria, but there also exists an alternative synthesis route for CDP-diacylglycerol that takes place in the endoplasmic reticulum. This second route may supplement this pathway. All membrane-localized enzymes are coloured dark green in the image. First, dihydroxyacetone phosphate (or glycerone phosphate) from glycolysis is used by the cytosolic enzyme glycerol-3-phosphate dehydrogenase [NAD(+)] to synthesize sn-glycerol 3-phosphate. Second, the mitochondrial outer membrane enzyme glycerol-3-phosphate acyltransferase esterifies an acyl-group to the sn-1 position of sn-glycerol 3-phosphate to form 1-acyl-sn-glycerol 3-phosphate (lysophosphatidic acid or LPA). Third, the enzyme 1-acyl-sn-glycerol-3-phosphate acyltransferase converts LPA into phosphatidic acid (PA or 1,2-diacyl-sn-glycerol 3-phosphate) by esterifying an acyl-group to the sn-2 position of the glycerol backbone. PA is then transferred to the inner mitochondrial membrane to continue cardiolipin synthesis. Fourth, magnesium-dependent phosphatidate cytidylyltransferase catalyzes the conversion of PA into CDP-diacylglycerol. Fifth, CDP-diacylglycerol--glycerol-3-phosphate 3-phosphatidyltransferase synthesizes phosphatidylglycerophosphate (PGP). Sixth, phosphatidylglycerophosphatase and protein-tyrosine phosphatase dephosphorylates PGP to form phosphatidylglycerol (PG). Last, cardiolipin synthase catalyzes the synthesis of cardiolipin by transferring a phosphatidyl group from a second CDP-diacylglycerol to PG. It requires a divalent metal cation cofactor.

References
PMID 16678169, PMID 21173190, PMID 22409430, PMID 18238778, PMID 16460752, PMID 24549054, PMID 7772607, PMID 14702039, PMID 17974005